One subsystem of AAA028K15_SEED_model (celawson87/reverseEcology), a genome-scale metabolic model of an organism or community that the file does not name: 20 reactions and 26 genes.
The model file names no subsystems; reactions are grouped by the subsystem or pathway that their identifiers have in BiGG, VMH, KEGG or MetaCyc, so a group may be only a fragment of its pathway.

1. cytochrome oxidase bd (menaquinol-8: 2 protons)
   2 H+ [cytosol_0] + 0.5 O2 [cytosol_0] + Menaquinol 8 [cytosol_0] => 2 H+ [extracellular_0] + H2O [cytosol_0] + Menaquinone 8 [cytosol_0]
   Genes: AAA028K15_AnnotatedGenome.CDS.481 or AAA028K15_AnnotatedGenome.CDS.480

2. NADH dehydrogenase (ubiquinone-8 & 3.5 protons), EC 1.6.5.3
   4.5 H+ [cytosol_0] + Ubiquinone-8 [cytosol_0] + NADH [cytosol_0] <=> 3.5 H+ [extracellular_0] + Ubiquinol-8 [cytosol_0] + NAD [cytosol_0]
   Genes: AAA028K15_AnnotatedGenome.CDS.495 and AAA028K15_AnnotatedGenome.CDS.496 and AAA028K15_AnnotatedGenome.CDS.494 and AAA028K15_AnnotatedGenome.CDS.498 and AAA028K15_AnnotatedGenome.CDS.489 and (AAA028K15_AnnotatedGenome.CDS.506 or AAA028K15_AnnotatedGenome.CDS.492) and (AAA028K15_AnnotatedGenome.CDS.503 or AAA028K15_AnnotatedGenome.CDS.486) and AAA028K15_AnnotatedGenome.CDS.493 and AAA028K15_AnnotatedGenome.CDS.497 and AAA028K15_AnnotatedGenome.CDS.490 and AAA028K15_AnnotatedGenome.CDS.491 and (AAA028K15_AnnotatedGenome.CDS.487 or AAA028K15_AnnotatedGenome.CDS.504) and (AAA028K15_AnnotatedGenome.CDS.485 or AAA028K15_AnnotatedGenome.CDS.502) and (AAA028K15_AnnotatedGenome.CDS.488 or AAA028K15_AnnotatedGenome.CDS.505)

3. Spermidine-ABC transport, EC 3.6.3.31
   ATP [cytosol_0] + H2O [cytosol_0] + Spermidine [extracellular_0] => H+ [cytosol_0] + Phosphate [cytosol_0] + Spermidine [cytosol_0] + ADP [cytosol_0]
   Genes: unknown gene and AAA028K15_AnnotatedGenome.CDS.721 and AAA028K15_AnnotatedGenome.CDS.719 and unknown genes and AAA028K15_AnnotatedGenome.CDS.718

4. cytochrome oxidase bo3 (ubiquinol-8: 2.5 protons)
   2.5 H+ [cytosol_0] + Ubiquinol-8 [cytosol_0] + 0.5 O2 [cytosol_0] => 2.5 H+ [extracellular_0] + H2O [cytosol_0] + Ubiquinone-8 [cytosol_0]
   Genes: unknown genes and (AAA028K15_AnnotatedGenome.CDS.481 or AAA028K15_AnnotatedGenome.CDS.480) and unknown genes

5. iron (II) transport via ABC system
   ATP [cytosol_0] + H2O [cytosol_0] + Fe2+ [extracellular_0] => H+ [cytosol_0] + Phosphate [cytosol_0] + Fe2+ [cytosol_0] + ADP [cytosol_0]
   Genes: unknown gene

6. chlorideion transport out via diffusion
   Cl- [extracellular_0] <=> Cl- [cytosol_0]
   Genes: unknown gene

7. cadmium transport out via ABC system, EC 3.6.3.3, 3.6.3.46, 3.A.3.-.-
   ATP [cytosol_0] + H2O [cytosol_0] + Cd2+ [cytosol_0] => H+ [cytosol_0] + Phosphate [cytosol_0] + Cd2+ [extracellular_0] + ADP [cytosol_0]
   Genes: AAA028K15_AnnotatedGenome.CDS.526

8. Mercury (Hg+2) ABC transporter
   ATP [cytosol_0] + H2O [cytosol_0] + Hg2+ [cytosol_0] => H+ [cytosol_0] + Phosphate [cytosol_0] + ADP [cytosol_0] + Hg2+ [extracellular_0]
   Genes: AAA028K15_AnnotatedGenome.CDS.526

9. sulfate transport in via proton symport, EC 2.A.53.-.-
   H+ [extracellular_0] + Sulfate [extracellular_0] <=> H+ [cytosol_0] + Sulfate [cytosol_0]
   Genes: unknown gene

10. Proton sodium antiport
   H+ [cytosol_0] + Na+ [extracellular_0] <=> H+ [extracellular_0] + Na+ [cytosol_0]
   Genes: AAA028K15_AnnotatedGenome.CDS.646

11. Lead (Pb+2) ABC transporter
   ATP [cytosol_0] + H2O [cytosol_0] + Pb [cytosol_0] => H+ [cytosol_0] + Phosphate [cytosol_0] + ADP [cytosol_0] + Pb [extracellular_0]
   Genes: AAA028K15_AnnotatedGenome.CDS.526

12. Urea transport via facilitate diffusion
   Urea [extracellular_0] <=> Urea [cytosol_0]
   Genes: unknown gene

13. Putrescine-ABC transport, EC 3.6.3.31
   Putrescine [extracellular_0] + ATP [cytosol_0] + H2O [cytosol_0] => H+ [cytosol_0] + Putrescine [cytosol_0] + Phosphate [cytosol_0] + ADP [cytosol_0]
   Genes: unknown gene and AAA028K15_AnnotatedGenome.CDS.721 and AAA028K15_AnnotatedGenome.CDS.719 and unknown genes and AAA028K15_AnnotatedGenome.CDS.718

14. magnesium transport via ABC system, EC 3.6.3.2, 7.2.2.m
   ATP [cytosol_0] + H2O [cytosol_0] + Mg [extracellular_0] => H+ [cytosol_0] + Phosphate [cytosol_0] + ADP [cytosol_0] + Mg [cytosol_0]
   Genes: unknown gene

15. Fe3+-ABC transport, EC 3.6.3.30, 7.2.2.e
   fe3 [extracellular_0] + ATP [cytosol_0] + H2O [cytosol_0] => fe3 [cytosol_0] + H+ [cytosol_0] + Phosphate [cytosol_0] + ADP [cytosol_0]
   Genes: unknown gene

16. H2Ot5
   H2O [cytosol_0] => H2O [extracellular_0]
   Genes: unknown gene

17. CO2 transport via diffusion
   CO2 [extracellular_0] <=> CO2 [cytosol_0]
   Genes: unknown gene

18. O2 transport via diffusion
   O2 [extracellular_0] <=> O2 [cytosol_0]
   Genes: unknown gene

19. Copper transport via ABC system
   Cu2+ [extracellular_0] + ATP [cytosol_0] + H2O [cytosol_0] => Cu2+ [cytosol_0] + H+ [cytosol_0] + Phosphate [cytosol_0] + ADP [cytosol_0]
   Genes: AAA028K15_AnnotatedGenome.CDS.526

20. Copper export via ATPase, EC 3.6.3.-, 3.6.3.4, 3.A.3.-.-
   Cu2+ [cytosol_0] + ATP [cytosol_0] + H2O [cytosol_0] => Cu2+ [extracellular_0] + H+ [cytosol_0] + Phosphate [cytosol_0] + ADP [cytosol_0]
   Genes: AAA028K15_AnnotatedGenome.CDS.526

Subsystem: Transport